ecModel (SysBioChalmers/EnzymeConstrained_humanModels): Cholesterol metabolism
Organism: Homo sapiens
76 reactions and 30 genes.

1. (arm)
   acetoacetyl-CoA + acetyl-CoA + H2O → pmet_HMR_1437  (cytosol)
   Genes: HMGCS1 or HMGCS2

2. (No1)
   0.0066613 prot_Q01581 [extracellular] + pmet_HMR_1437 [cytosol] → CoA [cytosol] + H+ [cytosol] + HMG-CoA [cytosol]
   Genes: HMGCS1

3. (No2)
   0.0066613 prot_P54868 [extracellular] + pmet_HMR_1437 [cytosol] → CoA [cytosol] + H+ [cytosol] + HMG-CoA [cytosol]
   Genes: HMGCS2

4. (No1)
   (R)-5-diphosphomevalonate [cytosol] + ATP [cytosol] + 6.1728e-05 prot_P53602 [extracellular] → ADP [cytosol] + CO2 [cytosol] + isopentenyl-pPP [cytosol] + Pi [cytosol]
   Genes: MVD

5. (arm)
   dimethylallyl-PP + isopentenyl-pPP → pmet_HMR_1457  (cytosol)
   Genes: GGPS1 or FDPS

6. (No1)
   2.8935e-08 prot_O95749 [extracellular] + pmet_HMR_1457 [cytosol] → geranyl-PP [cytosol] + PPi [cytosol]
   Genes: GGPS1

7. (arm)
   geranyl-PP + isopentenyl-pPP → pmet_HMR_1460  (cytosol)
   Genes: GGPS1 or FDPS

8. (No1)
   2.8935e-08 prot_O95749 [extracellular] + pmet_HMR_1460 [cytosol] → farnesyl-PP [cytosol] + PPi [cytosol]
   Genes: GGPS1

9. (No2)
   0.00024428 prot_P14324 [extracellular] + pmet_HMR_1460 [cytosol] → farnesyl-PP [cytosol] + PPi [cytosol]
   Genes: FDPS

10. (No2)
   0.00024428 prot_P14324 [extracellular] + pmet_HMR_1457 [cytosol] → geranyl-PP [cytosol] + PPi [cytosol]
   Genes: FDPS

11. (No1)
   H+ [cytosol] + NADH [cytosol] + O2 [cytosol] + provitamin D3 [cytosol] + 0.0038052 prot_Q02318 [extracellular] → 27alpha-hydroxy-7-dehydrocholesterol [cytosol] + H2O [cytosol] + NAD+ [cytosol]
   Genes: CYP27A1

12. (No1)
   H+ [cytosol] + NADPH [cytosol] + zymosterol [cytosol] + 0.0016244 prot_Q15392 [extracellular] → cholestenol [cytosol] + NADP+ [cytosol]
   Genes: DHCR24

13. (arm)
   HMG-CoA → pmet_HMR_1577  (mitochondria)
   Genes: HMGCL or HMGCLL1

14. (No1)
   0.0021872 prot_P35914 [extracellular] + pmet_HMR_1577 [mitochondria] → acetoacetate [mitochondria] + acetyl-CoA [mitochondria]
   Genes: HMGCL

15. (No1)
   acetoacetate [mitochondria] + ATP [mitochondria] + CoA [mitochondria] + 6.3371e-05 prot_Q86V21 [extracellular] → acetoacetyl-CoA [mitochondria] + AMP [mitochondria] + PPi [mitochondria]
   Genes: AACS

16. (No2)
   pmet_HMR_1577 [mitochondria] + 0.0021872 prot_Q8TB92 [extracellular] → acetoacetate [mitochondria] + acetyl-CoA [mitochondria]
   Genes: HMGCLL1

17. (No1)
   2 H+ [peroxisome] + HMG-CoA [peroxisome] + 2 NADPH [peroxisome] + 0.012077 prot_P04035 [extracellular] → (R)-mevalonate [peroxisome] + CoA [peroxisome] + 2 NADP+ [peroxisome]
   Genes: HMGCR

18. Mevalonate Kinase (ATP) (No1)
   (R)-mevalonate [peroxisome] + ATP [peroxisome] + 1.2684e-05 prot_Q03426 [extracellular] → ADP [peroxisome] + H+ [peroxisome] + (R)-5-phosphomevalonate [peroxisome]
   Genes: MVK

19. Phosphomevalonate Kinase (No1)
   ATP [peroxisome] + (R)-5-phosphomevalonate [peroxisome] + 8.1699e-05 prot_Q15126 [extracellular] → ADP [peroxisome] + (R)-5-diphosphomevalonate [peroxisome]
   Genes: PMVK

20. Diphosphomevalonate Decarboxylase (No1)
   ATP [peroxisome] + (R)-5-diphosphomevalonate [peroxisome] + 6.1728e-05 prot_P53602 [extracellular] → ADP [peroxisome] + CO2 [peroxisome] + isopentenyl-pPP [peroxisome] + Pi [peroxisome]
   Genes: MVD

21. Dimethylallyltranstransferase (No1)
   isopentenyl-pPP [peroxisome] + dimethylallyl-PP [peroxisome] + 0.00024428 prot_P14324 [extracellular] → PPi [peroxisome] + geranyl-PP [peroxisome]
   Genes: FDPS

22. Geranyltranstransferase (No1)
   isopentenyl-pPP [peroxisome] + geranyl-PP [peroxisome] + 0.00024428 prot_P14324 [extracellular] → PPi [peroxisome] + farnesyl-PP [peroxisome]
   Genes: FDPS

23. Isopentenyl-Diphosphate D-Isomerase (arm)
   isopentenyl-pPP → pmet_IPDDIx  (peroxisome)
   Genes: IDI1 or IDI2

24. Isopentenyl-Diphosphate D-Isomerase (No1)
   0.00052809 prot_Q13907 [extracellular] + pmet_IPDDIx [peroxisome] → dimethylallyl-PP [peroxisome]
   Genes: IDI1

25. Isopentenyl-Diphosphate D-Isomerase (reversible) (arm)
   dimethylallyl-PP → pmet_IPDDIx_REV  (peroxisome)
   Genes: IDI1 or IDI2

26. Isopentenyl-Diphosphate D-Isomerase (reversible) (No1)
   0.00052809 prot_Q13907 [extracellular] + pmet_IPDDIx_REV [peroxisome] → isopentenyl-pPP [peroxisome]
   Genes: IDI1

27. Isopentenyl-Diphosphate D-Isomerase (reversible) (No2)
   0.00052809 prot_Q9BXS1 [extracellular] + pmet_IPDDIx_REV [peroxisome] → isopentenyl-pPP [peroxisome]
   Genes: IDI2

28. Isopentenyl-Diphosphate D-Isomerase (No2)
   0.00052809 prot_Q9BXS1 [extracellular] + pmet_IPDDIx [peroxisome] → dimethylallyl-PP [peroxisome]
   Genes: IDI2

29. Hydroxymethylglutaryl Coenzyme A Lyase (No1)
   HMG-CoA [peroxisome] + 0.0021872 prot_P35914 [extracellular] → acetyl-CoA [peroxisome] + acetoacetate [peroxisome]
   Genes: HMGCL

30. (reversible) (No1)
   2 acetyl-CoA [peroxisome] + 3.0864e-07 prot_Q9BWD1 [extracellular] → acetoacetyl-CoA [peroxisome] + CoA [peroxisome]
   Genes: ACAT2

31. (No1)
   acetoacetyl-CoA [peroxisome] + CoA [peroxisome] + 9.4162e-06 prot_Q9BWD1 [extracellular] → 2 acetyl-CoA [peroxisome]
   Genes: ACAT2

32. Sterol O-Acyltransferase (Acyl-Coenzyme A: Cholesterol Acyltransferase) 1 (No1)
   cholesterol [cytosol] + R Group 1 Coenzyme A [cytosol] + 2.69e-08 prot_P35610 [extracellular] → CoA [cytosol] + Cholesterol Ester [cytosol]
   Genes: SOAT1

33. Hydrolysis of 1-Gamma-Linolenoyl-Cholesterol, Cholesterol-Ester (18:3, Delta 6, 9, 12) (No1)
   H2O [lysosome] + 1-Gamma-Linolenoyl-Cholesterol, Cholesterol-Ester (18:3, Delta 6, 9, 12) [lysosome] + 6.7022e-07 prot_P38571 [extracellular] → cholesterol [lysosome] + gamma-linolenate [lysosome] + H+ [lysosome]
   Genes: LIPA

34. Hydrolysis of 1-Linoleoyl-Cholesterol, Cholesterol-Ester (18:2, Delta 9, 12) (No1)
   H2O [lysosome] + 1-Linoleoyl-Cholesterol, Cholesterol-Ester (18:2, Delta 9, 12) [lysosome] + 6.7022e-07 prot_P38571 [extracellular] → cholesterol [lysosome] + H+ [lysosome] + linoleate [lysosome]
   Genes: LIPA

35. Hydrolysis of 1-Vaccenoyl-Cholesterol, Cholesterol-Ester (18:1, Delta 11) (No1)
   H2O [lysosome] + 1-Vaccenoyl-Cholesterol, Cholesterol-Ester (18:1, Delta 11) [lysosome] + 6.7022e-07 prot_P38571 [extracellular] → cholesterol [lysosome] + cis-vaccenic acid [lysosome] + H+ [lysosome]
   Genes: LIPA

36. Hydrolysis of 1-Timnodnoyl-Cholesterol, Cholesterol-Ester (20:5, Delta 5, 8, 11, 14, 17) (No1)
   H2O [lysosome] + 1-Timnodnoyl-Cholesterol, Cholesterol-Ester (20:5, Delta 5,8,11,14,17) [lysosome] + 6.7022e-07 prot_P38571 [extracellular] → cholesterol [lysosome] + EPA [lysosome] + H+ [lysosome]
   Genes: LIPA

37. Hydrolysis of Cholesteryl Arachidonate, Cholesterol-Ester (20:4, Delta 5, 8, 11, 14) (No1)
   H2O [lysosome] + Cholesteryl Arachidonate, Cholesterol-Ester (20:4, Delta 5,8,11,14) [lysosome] + 6.7022e-07 prot_P38571 [extracellular] → arachidonate [lysosome] + cholesterol [lysosome] + H+ [lysosome]
   Genes: LIPA

38. Hydrolysis of Cholesteryl Docosahexanoate, Cholesterol-Ester (22:6, Delta 4, 7, 10, 13, 16, 19) (No1)
   H2O [lysosome] + Cholesteryl Docosahexanoate, Cholesterol-Ester (22:6, Delta 4,7,10,13,16,19) [lysosome] + 6.7022e-07 prot_P38571 [extracellular] → cholesterol [lysosome] + DHA [lysosome] + H+ [lysosome]
   Genes: LIPA

39. C-14 Sterol Reductase (No1)
   H+ [endoplasmic reticulum] + NADPH [endoplasmic reticulum] + 4,4-dimethyl-5alpha-cholesta-8,14,24-trien-3beta-ol [endoplasmic reticulum] + 0.00429 prot_O76062 [extracellular] → NADP+ [endoplasmic reticulum] + 14-demethyllanosterol [endoplasmic reticulum]
   Genes: TM7SF2

40. C-4 Sterol Methyl Oxidase (4, 4-Dimethylzymosterol) (No1)
   3 H+ [endoplasmic reticulum] + 3 NADPH [endoplasmic reticulum] + 3 O2 [endoplasmic reticulum] + 14-demethyllanosterol [endoplasmic reticulum] + 3.5311e-05 prot_Q15800 [extracellular] → 4 H2O [endoplasmic reticulum] + 3 NADP+ [endoplasmic reticulum] + 4alpha-carboxy-4beta-methyl-5alpha-cholesta-8,24-dien-3beta-ol [endoplasmic reticulum]
   Genes: MSMO1

41. C-3 Sterol Dehydrogenase (4-Methylzymosterol) (No1)
   NADP+ [endoplasmic reticulum] + 4alpha-carboxy-4beta-methyl-5alpha-cholesta-8,24-dien-3beta-ol [endoplasmic reticulum] + 1.1067e-06 prot_Q15738 [extracellular] → CO2 [endoplasmic reticulum] + H+ [endoplasmic reticulum] + NADPH [endoplasmic reticulum] + 3-keto-4-methylzymosterol [endoplasmic reticulum]
   Genes: NSDHL

42. C-4 Methyl Sterol Oxidase (No1)
   NADP+ [endoplasmic reticulum] + O2 [endoplasmic reticulum] + 3-keto-4-methylzymosterol [endoplasmic reticulum] + 1.1067e-06 prot_Q15738 [extracellular] → CO2 [endoplasmic reticulum] + H+ [endoplasmic reticulum] + NADPH [endoplasmic reticulum] + Zymosterol Intermediate 2 [endoplasmic reticulum]
   Genes: NSDHL

43. C-3 Sterol Keto Reductase (Zymosterol) (No1)
   H+ [endoplasmic reticulum] + NADPH [endoplasmic reticulum] + Zymosterol Intermediate 2 [endoplasmic reticulum] + 1.4172e-06 prot_P51659 [extracellular] → NADP+ [endoplasmic reticulum] + zymosterol [endoplasmic reticulum]
   Genes: HSD17B4

44. 3-Beta-Hydroxysteroid-Delta (8), Delta (7)-Isomerase (No1)
   zymosterol [endoplasmic reticulum] + 0.00065669 prot_Q15125 [extracellular] → 5alpha-cholesta-7,24-dien-3beta-ol [endoplasmic reticulum]
   Genes: EBP

45. Lathosterol Oxidase (No1)
   H+ [endoplasmic reticulum] + NADPH [endoplasmic reticulum] + O2 [endoplasmic reticulum] + 5alpha-cholesta-7,24-dien-3beta-ol [endoplasmic reticulum] + 0.00079365 prot_O75845 [extracellular] → 2 H2O [endoplasmic reticulum] + NADP+ [endoplasmic reticulum] + 7-dehydrodesmosterol [endoplasmic reticulum]
   Genes: SC5D

46. 7-Dehydrocholesterol Reductase (No1)
   H+ [endoplasmic reticulum] + NADPH [endoplasmic reticulum] + 7-dehydrodesmosterol [endoplasmic reticulum] + 0.50547 prot_Q9UBM7 [extracellular] → NADP+ [endoplasmic reticulum] + desmosterol [endoplasmic reticulum]
   Genes: DHCR7

47. 24-Dehydrocholesterol Reductase [Precursor] (No1)
   FADH2 [endoplasmic reticulum] + desmosterol [endoplasmic reticulum] + 2.9301e-06 prot_Q15392 [extracellular] → cholesterol [endoplasmic reticulum] + FAD [endoplasmic reticulum]
   Genes: DHCR24

48. Desmosterol Reductase (No1)
   H+ [endoplasmic reticulum] + NADPH [endoplasmic reticulum] + desmosterol [endoplasmic reticulum] + 0.0016244 prot_Q15392 [extracellular] → cholesterol [endoplasmic reticulum] + NADP+ [endoplasmic reticulum]
   Genes: DHCR24

49. Lanosterol D24-Reductase (reversible) (No1)
   H+ [endoplasmic reticulum] + NADPH [endoplasmic reticulum] + 5alpha-cholesta-7,24-dien-3beta-ol [endoplasmic reticulum] + 0.0016244 prot_Q15392 [extracellular] → NADP+ [endoplasmic reticulum] + lathosterol [endoplasmic reticulum]
   Genes: DHCR24

50. Lathosterol Oxidase (arm)
   H+ + NADPH + O2 + lathosterol → pmet_LSTO2r  (endoplasmic reticulum)
   Genes: SC5D or CYP7A1

51. Lathosterol Oxidase (No1)
   0.00079365 prot_O75845 [extracellular] + pmet_LSTO2r [endoplasmic reticulum] → 2 H2O [endoplasmic reticulum] + NADP+ [endoplasmic reticulum] + provitamin D3 [endoplasmic reticulum]
   Genes: SC5D

52. 7-Dehydrocholesterol Reductase (No1)
   H+ [endoplasmic reticulum] + NADPH [endoplasmic reticulum] + provitamin D3 [endoplasmic reticulum] + 0.50547 prot_Q9UBM7 [extracellular] → cholesterol [endoplasmic reticulum] + NADP+ [endoplasmic reticulum]
   Genes: DHCR7

53. Lathosterol Oxidase (No2)
   0.0023148 prot_P22680 [extracellular] + pmet_LSTO2r [endoplasmic reticulum] → 2 H2O [endoplasmic reticulum] + NADP+ [endoplasmic reticulum] + provitamin D3 [endoplasmic reticulum]
   Genes: CYP7A1

54. Lanosterol D24-Reductase (No1)
   NADP+ [endoplasmic reticulum] + lathosterol [endoplasmic reticulum] + 2.9301e-06 prot_Q15392 [extracellular] → H+ [endoplasmic reticulum] + NADPH [endoplasmic reticulum] + 5alpha-cholesta-7,24-dien-3beta-ol [endoplasmic reticulum]
   Genes: DHCR24

55. 5Alpha-Cholest-7-En-3Beta-Ol Delta7-Delta8-Isomerase (No1)
   lathosterol [endoplasmic reticulum] + 0.00065669 prot_Q15125 [extracellular] → cholestenol [endoplasmic reticulum]
   Genes: EBP

56. 3-Beta-Hydroxysteroid-Delta (8), Delta (7)-Isomerase (No1)
   cholestenol [endoplasmic reticulum] + 0.00065669 prot_Q15125 [extracellular] → lathosterol [endoplasmic reticulum]
   Genes: EBP

57. Delta24-Sterol Reductase (reversible) (No1)
   NADP+ [endoplasmic reticulum] + cholestenol [endoplasmic reticulum] + 2.9301e-06 prot_Q15392 [extracellular] → H+ [endoplasmic reticulum] + NADPH [endoplasmic reticulum] + zymosterol [endoplasmic reticulum]
   Genes: DHCR24

58. Delta24-Sterol Reductase (No1)
   H+ [endoplasmic reticulum] + NADPH [endoplasmic reticulum] + zymosterol [endoplasmic reticulum] + 0.0016244 prot_Q15392 [extracellular] → NADP+ [endoplasmic reticulum] + cholestenol [endoplasmic reticulum]
   Genes: DHCR24

59. 5Alpha-Cholest-7-En-3Beta-Ol Delta7-Delta8-Isomerase (reversible) (No1)
   cholestenol [endoplasmic reticulum] + 0.00065669 prot_Q15125 [extracellular] → lathosterol [endoplasmic reticulum]
   Genes: EBP

60. C-4 Methyl Sterol Oxidase (arm)
   NAD+ + O2 + 3-keto-4-methylzymosterol → pmet_C4STMO2r  (endoplasmic reticulum)
   Genes: MSMO1 or NSDHL

61. C-4 Methyl Sterol Oxidase (No1)
   1.7147e-05 prot_Q15800 [extracellular] + pmet_C4STMO2r [endoplasmic reticulum] → CO2 [endoplasmic reticulum] + H+ [endoplasmic reticulum] + NADH [endoplasmic reticulum] + Zymosterol Intermediate 2 [endoplasmic reticulum]
   Genes: MSMO1

62. C-4 Methyl Sterol Oxidase (No2)
   1.5288e-07 prot_Q15738 [extracellular] + pmet_C4STMO2r [endoplasmic reticulum] → CO2 [endoplasmic reticulum] + H+ [endoplasmic reticulum] + NADH [endoplasmic reticulum] + Zymosterol Intermediate 2 [endoplasmic reticulum]
   Genes: NSDHL

63. C-3 Sterol Dehydrogenase (4-Methylzymosterol) (No1)
   NAD+ [endoplasmic reticulum] + 4alpha-carboxy-4beta-methyl-5alpha-cholesta-8,24-dien-3beta-ol [endoplasmic reticulum] + 1.5288e-07 prot_Q15738 [extracellular] → CO2 [endoplasmic reticulum] + H+ [endoplasmic reticulum] + NADH [endoplasmic reticulum] + 3-keto-4-methylzymosterol [endoplasmic reticulum]
   Genes: NSDHL

64. 4, 4-Dimethyl-5A-Cholesta-8, 24-Dien-3B-Ol:NADP+ D14-Oxidoreductase (No1)
   NADP+ [endoplasmic reticulum] + 14-demethyllanosterol [endoplasmic reticulum] + 0.00429 prot_O76062 [extracellular] → H+ [endoplasmic reticulum] + NADPH [endoplasmic reticulum] + 4,4-dimethyl-5alpha-cholesta-8,14,24-trien-3beta-ol [endoplasmic reticulum]
   Genes: TM7SF2

65. 4, 4-Dimethyl-5A-Cholesta-8, 24-Dien-3B-Ol:NADP+ D14-Oxidoreductase (reversible) (No1)
   H+ [endoplasmic reticulum] + NADPH [endoplasmic reticulum] + 4,4-dimethyl-5alpha-cholesta-8,14,24-trien-3beta-ol [endoplasmic reticulum] + 0.00429 prot_O76062 [extracellular] → NADP+ [endoplasmic reticulum] + 14-demethyllanosterol [endoplasmic reticulum]
   Genes: TM7SF2

66. Lanosterol, NADPH:Oxygen Oxidoreductase (14-Methyl Cleaving) (reversible) (No1)
   formate [endoplasmic reticulum] + 4 H2O [endoplasmic reticulum] + 3 NADP+ [endoplasmic reticulum] + 4,4-dimethyl-5alpha-cholesta-8,14,24-trien-3beta-ol [endoplasmic reticulum] + 0.044092 prot_Q16850 [extracellular] → 2 H+ [endoplasmic reticulum] + 3 NADPH [endoplasmic reticulum] + 3 O2 [endoplasmic reticulum] + lanosterol [endoplasmic reticulum]
   Genes: CYP51A1

67. Lanosterol, NADPH:Oxygen Oxidoreductase (14-Methyl Cleaving) (No1)
   2 H+ [endoplasmic reticulum] + 3 NADPH [endoplasmic reticulum] + 3 O2 [endoplasmic reticulum] + lanosterol [endoplasmic reticulum] + 0.044092 prot_Q16850 [extracellular] → formate [endoplasmic reticulum] + 4 H2O [endoplasmic reticulum] + 3 NADP+ [endoplasmic reticulum] + 4,4-dimethyl-5alpha-cholesta-8,14,24-trien-3beta-ol [endoplasmic reticulum]
   Genes: CYP51A1

68. Lanosterol Synthase (No1)
   squalene 2,3-oxide [endoplasmic reticulum] + 6.8144e-05 prot_P48449 [extracellular] → lanosterol [endoplasmic reticulum]
   Genes: LSS

69. Squalene Epoxidase, Endoplasmic Reticular (NADP) (No1)
   H+ [endoplasmic reticulum] + NADPH [endoplasmic reticulum] + O2 [endoplasmic reticulum] + squalene [endoplasmic reticulum] + 0.015179 prot_Q14534 [extracellular] → H2O [endoplasmic reticulum] + NADP+ [endoplasmic reticulum] + squalene 2,3-oxide [endoplasmic reticulum]
   Genes: SQLE

70. Squalene Synthase (No1)
   H+ [endoplasmic reticulum] + NADPH [endoplasmic reticulum] + 2 farnesyl-PP [endoplasmic reticulum] + 0.00058113 prot_P37268 [extracellular] → NADP+ [endoplasmic reticulum] + 2 PPi [endoplasmic reticulum] + squalene [endoplasmic reticulum]
   Genes: FDFT1

71. Presqualene Diphosphate:Farnesyl-Diphosphate Farnesyltransferase (reversible) (No1)
   NADP+ [endoplasmic reticulum] + PPi [endoplasmic reticulum] + squalene [endoplasmic reticulum] + 8.4175e-05 prot_P37268 [extracellular] → H+ [endoplasmic reticulum] + NADPH [endoplasmic reticulum] + presqualene-PP [endoplasmic reticulum]
   Genes: FDFT1

72. Presqualene Diphosphate:Farnesyl-Diphosphate Farnesyltransferase (No1)
   H+ [endoplasmic reticulum] + NADPH [endoplasmic reticulum] + presqualene-PP [endoplasmic reticulum] + 0.00058113 prot_P37268 [extracellular] → NADP+ [endoplasmic reticulum] + PPi [endoplasmic reticulum] + squalene [endoplasmic reticulum]
   Genes: FDFT1

73. Farnesyl-Diphosphate:Farnesyl-Diphosphate Farnesyltransferase (reversible) (No1)
   PPi [endoplasmic reticulum] + presqualene-PP [endoplasmic reticulum] + 8.4175e-05 prot_P37268 [extracellular] → 2 farnesyl-PP [endoplasmic reticulum]
   Genes: FDFT1

74. Farnesyl-Diphosphate:Farnesyl-Diphosphate Farnesyltransferase (No1)
   2 farnesyl-PP [endoplasmic reticulum] + 8.4175e-05 prot_P37268 [extracellular] → PPi [endoplasmic reticulum] + presqualene-PP [endoplasmic reticulum]
   Genes: FDFT1

75. Delta14-Sterol Reductase (No1)
   H+ [cytosol] + NADPH [cytosol] + 4,4-Dimethylcholesta-8(9),14-Dien-3Beta-Ol [cytosol] + 0.00429 prot_O76062 [extracellular] → 4,4-dimethyl-5alpha-cholesta-8-en-3-beta-ol [cytosol] + NADP+ [cytosol]
   Genes: TM7SF2

76. Delta14-Sterol Reductase (reversible) (No1)
   4,4-dimethyl-5alpha-cholesta-8-en-3-beta-ol [cytosol] + NADP+ [cytosol] + 0.00429 prot_O76062 [extracellular] → H+ [cytosol] + NADPH [cytosol] + 4,4-Dimethylcholesta-8(9),14-Dien-3Beta-Ol [cytosol]
   Genes: TM7SF2